EMBL GEMs Alloprevotella rava F0323, a genome-scale metabolic model of Alloprevotella rava F0323: subsystems with one or two reactions
The model file names no subsystems; reactions are grouped by the subsystem or pathway that their identifiers have in BiGG, VMH, KEGG or MetaCyc, so a group may be only a fragment of its pathway.

Ubiquinone and other terpenoid-quinone biosynthesis
- 2-Oxoglutarate + H+ + Isochorismate → 2-Succinyl-6-hydroxy-2,4-cyclohexadiene-1-carboxylate + CO2 + Pyruvate in the cytosol. 2 succinyl 6 hydroxy 2 4 cyclohexadiene 1 carboxylate synthase (EC 2.2.1.9, 2.5.1.64, 4.1.1.71), encoded by WP_009348054.1.

Lipids
- Acetyl-CoA + Decanoyl CoA ⇌ 3-Oxododecanoyl-CoA + CoA in the cytosol. Acetyl CoA C acyltransferase  decanoyl CoA (EC 2.3.1.16), no gene assigned.
- NAD+ + Decanoyl CoA ⇌ Trans-Dec-2-enoyl-CoA + H+ + NADH in the cytosol. Acyl CoA dehydrogenase  decanoyl CoA (EC 1.1.1, 1.3.99.3), encoded by WP_009347445.1.

Fatty Acid Degradation
- Crotonoyl-CoA + H+ + NADH → Butanoyl-CoA + NAD+ in the cytosol. Acyl-CoA dehydrogenase (butanoyl-CoA) (EC 1.3.99.2), encoded by WP_009347445.1.
- H+ + Trans-Hex-2-enoyl-CoA + NADH → Hexanoyl-CoA (n-C6:0CoA) + NAD+ in the cytosol. Acyl-CoA dehydrogenase (hexanoyl-CoA) (EC 1.3.1.44), encoded by WP_009347445.1.

Nucleotides
- DAMP + DATP ⇌ 2 DADP in the cytosol. Adenylate kinase (d form), encoded by WP_009348297.1.
- ATP + H+ + Sulfate → Adenosine 5'-phosphosulfate + Diphosphate in the cytosol. Sulfate adenylyltransferase (EC 2.7.7.4), encoded by WP_009347294.1 and WP_009347298.1.

IMP Biosynthesis
- 5-amino-1-(5-phospho-D-ribosyl)imidazole + CO2 ⇌ 5-amino-1-(5-phospho-D-ribosyl)imidazole-4-carboxylate + H+ in the cytosol. Phosphoribosylaminoimidazole carboxylase (EC 4.1.1.21), encoded by WP_009347552.1.

TCA cycle
- NAD+ + Dihydrolipoamide → H+ + NADH + Lipoamide in the cytosol. Pyruvate dehydrogenase (dihydrolipoamide dehydrogenase) reversible (EC 1.8.1.4), encoded by WP_009346602.1.
- 2-Oxoglutarate + H+ + Lipoamide ⇌ CO2 + S Succinyldihydrolipoamide in the cytosol. Oxoglutarate dehydrogenase (lipoamide) (EC 1.2.4.2), no gene assigned.

Purine metabolism
- Allantoin [extracellular space] + H+ [extracellular space] ⇌ Allantoin [cytosol] + H+ [cytosol]. Allantoin transport in via proton symport, no gene assigned.
- ATP + Deoxyadenosine → ADP + DAMP + H+ in the cytosol. Deoxyadenosine kinase (EC 2.7.1.76), encoded by WP_009346486.1.

Starch metabolism
- 199 H2O + Amylose (n=300 repeat units, alpha-1,4-glc) → 100 D-Glucose + 100 Maltose in the extracellular space. Amylose hydrolysis by alpha-1,4-amylase, encoded by WP_009348348.1.

Aromatic Compound degradation
- CoA + 4 H+ + O-Succinylbenzoyl-CoA ⇌ Succinyl-CoA + Benzoyl-CoA in the cytosol. Benzoylsuccinyl-CoA thiolase, no gene assigned.
- 4 H+ + Succinyl-CoA + Benzoate ⇌ Succinate + Benzoyl-CoA in the cytosol. Succinyl:benzoate CoA transferase, no gene assigned.

Membrane bioenergetics
- 4 H+ [cytosol] + 0.5 O2 [cytosol] + Menaquinol 7 [cytosol] → H2O [cytosol] + 4 H+ [extracellular space] + Menaquinone 7 [cytosol]. Menauinol oxidase  72 protons, no gene assigned.
- H+ + NADH + Menaquinone 7 → NAD+ + Menaquinol 7 in the cytosol. NADH dehydrogenase  Menaquinone 7  no proton, encoded by WP_009348519.1.

Folate biosynthesis
- Dihydroneopterin → Glycolaldehyde + 2 Amino 4 hydroxy 6 hydroxymethyl 7 8 dihydropteridine in the cytosol. Dihydroneopterin aldolase, encoded by WP_009346958.1.

Polyprenyl Metabolism
- Farnesyl diphosphate + 7 Isopentenyl diphosphate → 7 Diphosphate + All trans Decaprenyl diphosphate in the cytosol. Decaprenyl synthase (EC 2.5.1.91), encoded by WP_009348023.1.
- Isopentenyl diphosphate + All trans Decaprenyl diphosphate → Diphosphate + Undecaprenyl diphosphate in the cytosol. Undecaprenyl-diphosphate synthase, encoded by WP_009348023.1.

Fatty acid activation
- ATP + CoA + Hexadecanoate (n-C16:0) → AMP + Palmitoyl-CoA (n-C16:0CoA) + Diphosphate in the cytosol. Fatty acid  CoA ligase  hexadecanoate (EC 6.2.1.3), encoded by WP_009347774.1.

Glycine, serine and threonine metabolism
- Glycine + H+ + Lipoylprotein → CO2 + S Aminomethyldihydrolipoylprotein in the cytosol. Glycine-cleavage complex (EC 1.4.4.2), encoded by WP_009346599.1 and WP_009346600.1 and WP_009346601.1 and WP_009346602.1.

One carbon pool by folate
- 5,6,7,8-Tetrahydrofolate + S Aminomethyldihydrolipoylprotein → 5,10-Methylenetetrahydrofolate + Ammonium + Dihydrolipolprotein in the cytosol. Glycine cleavage complex (EC 2.1.2.10), encoded by WP_009346598.1 or (WP_009346598.1 and WP_009346599.1).

Glyoxylate Metabolism
- 2 Glyoxylate + H+ → 2-Hydroxy-3-oxopropanoate + CO2 in the cytosol. Glyoxalate carboligase (EC 4.1.1.47), no gene assigned.
- ATP + (R)-Glycerate → 3-Phospho-D-glycerate + ADP + H+ in the cytosol. Glycerate kinase (EC 2.7.1.31), encoded by WP_009347546.1.

Glycogen Metabolism
- 1124 H2O + Glycogen (n=1500 repeat units) (glc alpha 1,4/6 glc) → 750 D-Glucose + 375 Maltose in the extracellular space. Glycogen hydrolysis by samylases, encoded by WP_009348348.1.

Glutathione metabolism
- 2 Reduced glutathione + Hydrogen peroxide → Oxidized glutathione + 2 H2O in the cytosol. Glutathione peridoxase (EC 1.11.1.9), encoded by WP_009347875.1.

Laminarine Metabolism
- 14 H2O + Laminarin (n=30 repeat units, beta -1,3 glc) → 15 Laminaribiose in the extracellular space. Laminarinase (extracellular), encoded by WP_009347343.1.

Starch and sucrose metabolism
- H2O + Maltose → 2 D-Glucose in the cytosol. Alpha glucosidase (EC 3.2.1.20), encoded by WP_009346989.1.

Fructose and mannose metabolism
- GTP + H+ + D-Mannose 1-phosphate → GDP-D-mannose + Diphosphate in the cytosol. Mannose 1 phosphate guanylyltransferase (EC 2.7.7.13), encoded by WP_009348192.1.

Terpenoid backbone biosynthesis
- 2-C-methyl-D-erythritol 2,4-cyclodiphosphate + NADPH → 1-hydroxy-2-methyl-2-(E)-butenyl 4-diphosphate + H2O + NADP+ in the cytosol. 2C-methyl-D-erythritol 2,4 cyclodiphosphate dehydratase, encoded by WP_040597716.1.

Inositol phosphate metabolism
- D-Glucose 6-phosphate → 1D-myo-Inositol 1-phosphate in the cytosol. Myo Inositol 1 phosphate synthase (EC 5.5.1.4), encoded by WP_040597882.1.

Nicotinate and nicotinamide metabolism
- H+ + Nicotinate + 5-Phospho-alpha-D-ribose 1-diphosphate → Nicotinate D-ribonucleotide + Diphosphate in the cytosol. NAPRTase (EC 2.4.2.11), encoded by WP_009347933.1.

Biomass and maintenance functions
- ATP + H2O → ADP + H+ + Phosphate in the cytosol. Nucleoside-triphosphatase (ATP) (EC 3.6.4.9), encoded by WP_009346948.1 or WP_009347339.1 or WP_040598122.1.
- ATP + H2O → ADP + H+ + Phosphate in the cytosol. ATP maintenance requirement (EC 3.6.1.15, 3.6.1.3, 3.6.1.5), spontaneous (no gene).

Vitamins and Cofactor Biosynthesis
- D-4'-Phosphopantothenate + CTP + L-Cysteine → N-((R)-4-Phosphopantothenoyl)-L-cysteine + CDP + H+ + Phosphate in the cytosol. Phosphopantothenate-cysteine ligase (EC 6.3.2.5), encoded by WP_009346748.1.

Vitamin B6 metabolism
- O2 + Pyridoxine → Hydrogen peroxide + Pyridoxal in the cytosol. Pyridoxine oxidase (EC 1.4.3.5), no gene assigned.

Raffinose Metabolism
- H2O + Raffinose → D-Fructose + Melibiose in the cytosol. Raffinose hydrolyzing enzyme (EC 3.2.1.26), no gene assigned.

Cofactor Metabolism
- Isochorismate + Succinic semialdehyde → 2-Succinyl-6-hydroxy-2,4-cyclohexadiene-1-carboxylate + Pyruvate in the cytosol. SHCHCS, encoded by WP_009347908.1.

Lipopolysaccharide biosynthesis
- DTDP-L-rhamnose + NADP+ ⇌ DTDP-4-dehydro-6-deoxy-L-mannose + H+ + NADPH in the cytosol. DTDP-4-dehydrorhamnose reductase (EC 1.1.1.133), encoded by WP_009346791.1.

Cofactor and Prosthetic Group Metabolism
- Hydrogen peroxide + Reduced thioredoxin → 2 H2O + Oxidized thioredoxin in the cytosol. Hydrogen peroxide reductase (thioredoxin) (EC 1.11.1.16), encoded by (WP_009346874.1 and WP_009346954.1) or (WP_009346954.1 and WP_009348242.1).

Aminosugar metabolism
- H2O + UDP-N-acetyl-D-glucosamine → N-Acetyl-D-mannosamine + H+ + UDP in the cytosol. UDP-N-acetyl-D-glucosamine 2-epimerase (Hydrolysis) (EC 5.1.3.7), encoded by WP_009347878.1.